One subsystem of KBase model GCF_000734015.1, a genome-scale metabolic model of Thermodesulfobacterium commune DSM 2178: 10 reactions and 13 genes.
The model file names no subsystems; reactions are grouped by the subsystem or pathway that their identifiers have in BiGG, VMH, KEGG or MetaCyc, so a group may be only a fragment of its pathway.

1. L-Aspartic acid:oxygen oxidoreductase (deaminating), EC 1.4.3.16, 1.4.3.2
   H2O + O2 + L-Aspartate → NH3 + H2O2 + Oxaloacetate  (cytosol)
   Genes: HL41_RS00630
   KEGG R00357

2. L-Aspartate:2-oxoglutarate aminotransferase, EC 2.6.1.1
   2-Oxoglutarate + L-Aspartate ⇌ L-Glutamate + Oxaloacetate  (cytosol)
   Genes: HL41_RS00980 and HL41_RS01680 and HL41_RS04145
   KEGG R00355

3. L-glutamine:D-fructose-6-phosphate isomerase (deaminating), EC 2.6.1.16
   L-Glutamine + D-fructose-6-phosphate ⇌ L-Glutamate + D-Glucosamine phosphate  (cytosol)
   Genes: HL41_RS03495
   KEGG R00768

4. L-Glutamate:ammonia ligase (ADP-forming), EC 6.3.1.2
   ATP + NH3 + L-Glutamate → ADP + Phosphate + L-Glutamine + H+  (cytosol)
   Genes: HL41_RS03830 and HL41_RS02055
   KEGG R00253

5. L-Glutamine amidohydrolase, EC 3.5.1.2, 3.5.1.38, 6.3.5.4
   H2O + L-Glutamine → NH3 + L-Glutamate  (cytosol)
   Genes: HL41_RS03825
   KEGG R00256

6. L-Glutamate:NADP+ oxidoreductase (transaminating), EC 1.4.1.13
   NADP + 2 L-Glutamate ⇌ NADPH + 2-Oxoglutarate + L-Glutamine + H+  (cytosol)
   Genes: HL41_RS02045 and HL41_RS03835
   KEGG R00114

7. L-aspartate:L-glutamine amido-ligase (AMP-forming), EC 6.3.5.4
   H2O + ATP + L-Aspartate + L-Glutamine → PPi + AMP + L-Glutamate + 2 H+ + L-Asparagine  (cytosol)
   KEGG R00578

8. L-Citrulline:L-aspartate ligase (AMP-forming), EC 6.3.4.5
   ATP + L-Aspartate + Citrulline ⇌ PPi + AMP + 2 H+ + L-Argininosuccinate  (cytosol)
   Genes: HL41_RS03385
   KEGG R01954

9. 2-(Nomega-L-arginino)succinate arginine-lyase (fumarate-forming), EC 4.3.2.1
   L-Argininosuccinate ⇌ L-Arginine + Fumarate  (cytosol)
   Genes: HL41_RS00585
   KEGG R01086

10. L-Aspartate ammonia-lyase, EC 3.5.1.38, 4.3.1.1
   L-Aspartate ⇌ NH3 + Fumarate  (cytosol)
   Genes: HL41_RS08060
   KEGG R00490

Genes: HL41_RS00630, HL41_RS00585, HL41_RS03495, HL41_RS03830, HL41_RS02055, HL41_RS03825, HL41_RS00980, HL41_RS01680, HL41_RS04145, HL41_RS03385, HL41_RS02045, HL41_RS03835, HL41_RS08060

Subsystem: Alanine, aspartate and glutamate metabolism